Cardiolipin Biosynthesis CL(13:0/13:0/a-17:0/18:2(9Z,11Z)) (PW308937)

Organism: Mus musculus
Category: Metabolic
Propagated by homology from PW226986

Description
Cardiolipin (CL) is an important component of the inner mitochondrial membrane where it constitutes about 20% of the total lipid composition. It is essential for the optimal function of numerous enzymes that are involved in mitochondrial energy metabolism (Wikipedia). Cardiolipin biosynthesis occurs mainly in the mitochondria, but there also exists an alternative synthesis route for CDP-diacylglycerol that takes place in the endoplasmic reticulum. This second route may supplement this pathway. All membrane-localized enzymes are coloured dark green in the image. First, dihydroxyacetone phosphate (or glycerone phosphate) from glycolysis is used by the cytosolic enzyme glycerol-3-phosphate dehydrogenase [NAD(+)] to synthesize sn-glycerol 3-phosphate. Second, the mitochondrial outer membrane enzyme glycerol-3-phosphate acyltransferase esterifies an acyl-group to the sn-1 position of sn-glycerol 3-phosphate to form 1-acyl-sn-glycerol 3-phosphate (lysophosphatidic acid or LPA). Third, the enzyme 1-acyl-sn-glycerol-3-phosphate acyltransferase converts LPA into phosphatidic acid (PA or 1,2-diacyl-sn-glycerol 3-phosphate) by esterifying an acyl-group to the sn-2 position of the glycerol backbone. PA is then transferred to the inner mitochondrial membrane to continue cardiolipin synthesis. Fourth, magnesium-dependent phosphatidate cytidylyltransferase catalyzes the conversion of PA into CDP-diacylglycerol. Fifth, CDP-diacylglycerol--glycerol-3-phosphate 3-phosphatidyltransferase synthesizes phosphatidylglycerophosphate (PGP). Sixth, phosphatidylglycerophosphatase and protein-tyrosine phosphatase dephosphorylates PGP to form phosphatidylglycerol (PG). Last, cardiolipin synthase catalyzes the synthesis of cardiolipin by transferring a phosphatidyl group from a second CDP-diacylglycerol to PG. It requires a divalent metal cation cofactor.